Transport, extracellular in an organism or community that the file does not name
Subsystem of bin10.mdl (vicru93/Community-scale-metabolic-modelling-in-AD), a genome-scale metabolic model of an organism or community that the file does not name. It holds 12 reactions and 11 genes.
The model file names no subsystems; reactions are grouped by the subsystem or pathway that their identifiers have in BiGG, VMH, KEGG or MetaCyc, so a group may be only a fragment of its pathway.

reaction | equation | compartment | EC | gene rule | PMID
rxn05221_c0: Na+/Proline-L symporter | L-Proline [extracellular space] + Na+ [extracellular space] <-> L-Proline [cytosol] + Na+ [cytosol] | several | - | g_Roseburia_Cs_.CDS.1373 | -
rxn05209_c0: Proton sodium antiport | H+ [cytosol] + Na+ [extracellular space] <-> H+ [extracellular space] + Na+ [cytosol] | several | - | (g_Roseburia_Cs_.CDS.1074_mRNA and g_Roseburia_Cs_.CDS.1074) or (g_Roseburia_Cs_.CDS.177_mRNA and g_Roseburia_Cs_.CDS.177) | -
rxn08475_c0: iron (II) transport via diffusion (extracellular to periplasm) | Fe2+ [cytosol] <-> Fe2+ [extracellular space] | several | - | g_Roseburia_Cs_.CDS.2217_mRNA and g_Roseburia_Cs_.CDS.2720_mRNA and g_Roseburia_Cs_.CDS.1797_mRNA and g_Roseburia_Cs_.CDS.1797 and g_Roseburia_Cs_.CDS.2217 and g_Roseburia_Cs_.CDS.2720 | -
rxn10577_c0: Nitrogen exchange, diffusion | N2 [extracellular space] -> N2 [cytosol] | several | - | - | -
rxn05488_c0: acetate reversible transport via proton symport | Acetate [extracellular space] + H+ [extracellular space] <-> Acetate [cytosol] + H+ [cytosol] | several | 2.A.1.13.- | - | -
rxn05468_c0: O2 transport via diffusion | O2 [extracellular space] -> O2 [cytosol] | several | - | - | -
rxn10570_c0: Methanol diffusion | Methanol [extracellular space] <-> Methanol [cytosol] | several | - | - | -
rxn08032_c0: acetaldehyde transport via diffusion (extracellular to periplasm) | Acetaldehyde [cytosol] <-> Acetaldehyde [extracellular space] | several | - | - | -
rxn08689_c0: h2s transport (periplasm) | H2S [cytosol] <-> H2S [extracellular space] | several | - | - | -
rxn09260_c0: sulfite transport via diffusion (extracellular to periplasm) | Sulfite [cytosol] <-> Sulfite [extracellular space] | several | - | - | -
rxn09657_c0: Thiamine transporter | H+ [extracellular space] + Thiamin [extracellular space] -> H+ [cytosol] + Thiamin [cytosol] | several | - | - | -
rxn13360_c0: NADP transporter | NADP [extracellular space] -> NADP [cytosol] | several | - | - | -